102618.7 (emmamglass/PATHGENN): Terpenoid backbone biosynthesis
Organism: Helicobacter pylori NCTC 11637 = CCUG 17874 = ATCC 43504 = JCM 12093
10 reactions and 9 genes.
The model file names no subsystems; reactions are grouped by the subsystem or pathway that their identifiers have in BiGG, VMH, KEGG or MetaCyc, so a group may be only a fragment of its pathway.
Identifiers like heb:U063_0557 are KEGG genes, often of other species, which seem to stand in for this genome's matching genes.

reaction | equation | compartment | EC | gene rule | PMID
rxn19646_c: 1-Deoxy-D-xylulose-5-phosphate isomeroreductase | 2-C-methyl-D-erythritol4-phosphate + NADP ⇌ 1-deoxy-D-xylulose5-phosphate + NADPH + H+ | cytosol | 1.1.1.267 | heb:U063_0557 | -
rxn28646_c: 2-C-methyl-D-erythritol 2,4-cyclodiphosphate synthase | 2-C-methyl-D-erythritol2-4-cyclodiphosphate + CMP → 2-phospho-4--cytidine5-diphospho-2-C-methyl-D-erythritol | cytosol | 4.6.1.12 | hpp:HPP12_0424 | -
rxn27525_c: Cdp-Me Kinase | 4--cytidine5-diphospho-2-C-methyl-D-erythritol + ATP ⇌ ADP + H+ + 2-phospho-4--cytidine5-diphospho-2-C-methyl-D-erythritol | cytosol | 2.7.1.148 | hpyi:K750_01240 | -
rxn32619_c: (E)-4-hydroxy-3-methylbut-2-en-1-yl-diphosphate:oxidized ferredoxin | 2 H+ + 2-C-methyl-D-erythritol2-4-cyclodiphosphate + 2 Reducedferredoxin ⇌ H2O + 1-Hydroxy-2-methyl-2-butenyl 4-diphosphate + 2 Oxidizedferredoxin | cytosol | 1.17.7.1 | hpo:HMPREF4655_20974 | -
rxn26481_c: (E)-4-hydroxy-3-methylbut-2-en-1-yl diphosphate reductase | 1-Hydroxy-2-methyl-2-butenyl 4-diphosphate + NADH + H+ → DMAPP + H2O + NAD | cytosol | 1.17.1.2 | sth:STH1670 or heb:U063_1366 | -
rxn38135_c: (2E,6E)-farnesyl diphosphate synthetase | Isopentenyldiphosphate + DMAPP → PPi + H+ + Geranyldiphosphate | cytosol | 2.5.1.1 | heb:U063_0747 | -
rxn38104_c: (2E,6E)-farnesyl diphosphate synthase | Geranyldiphosphate + Isopentenyldiphosphate → PPi + H+ + Farnesyldiphosphate | cytosol | 2.5.1.10 | heb:U063_0747 | -
rxn09037_c: (2E,6E)-Farnesyl-Diphosphate:Isopentenyl-Diphosphate Farnesyltranstransferase (Adding 5 Isopentenyl Units) | Farnesyldiphosphate + 5 Isopentenyldiphosphate → Farnesylfarnesylgeraniol + 5 PPi + 5 H+ | cytosol | 2.5.1.90 | heb:U063_0582 | -
rxn19956_c: (E)-4-hydroxy-3-methylbut-2-en-1-yl diphosphate reductase | NADPH + H+ + 1-Hydroxy-2-methyl-2-butenyl 4-diphosphate → H2O + NADP + Isopentenyldiphosphate | cytosol | 1.17.1.2 | sth:STH1670 or heb:U063_1366 | -
rxn32376_c: Di-Trans,Poly-Cis-Decaprenyl-Diphosphate:Isopentenyl-Diphosphate | 7 Isopentenyldiphosphate + trans,trans,cis-Geranylgeranyl diphosphate → 7 PPi + 7 H+ + Bactoprenyl diphosphate | cytosol | 2.5.1.31 | hpv:HPV225_1254 | -

Genes: hpv:HPV225_1254, sth:STH1670, heb:U063_1366, heb:U063_0557, heb:U063_0582, hpp:HPP12_0424, hpo:HMPREF4655_20974, hpyi:K750_01240, heb:U063_0747